One subsystem of Gut microbiome atlas model msp_1033, a genome-scale metabolic model of [Clostridium] sp. CAG:273 (metagenomic species pangenome msp_1033): 10 reactions.
The model file names no subsystems; reactions are grouped by the subsystem or pathway that their identifiers have in BiGG, VMH, KEGG or MetaCyc, so a group may be only a fragment of its pathway.

reaction | equation | compartment | EC | gene rule | PMID
UDP-N-acetylmuramoyl-L-alanyl-D-glutamate:L-lysine ligase | ATP + L-Lysine + UDP-N-acetylmuramoyl-L-alanyl-D-glutamate => ADP + Phosphate + H+ + UDP-N-acetylmuramoyl-L-alanyl-D-glutamyl-L-lysine | cytosol | 6.3.2.7 | - | -
UDP-N-acetylmuramoyl-L-alanyl-D-glutamyl-L-lysine:alanyl-D-alanine | ATP + Ala-Ala + UDP-N-acetylmuramoyl-L-alanyl-D-glutamyl-L-lysine => ADP + Phosphate + H+ + UDP-N-acetylmuramoyl-L-alanyl-D-glutamyl-L-lysyl-D-alanyl-D-alanine | cytosol | 6.3.2.10 | - | -
UDP-N-acetylmuramoyl-L-alanyl-D-glutamate:L-lysine ligase | ATP + L-Lysine + UDP-N-acetylmuramoyl-L-alanyl-D-glutamate => ADP + Phosphate + H+ + UDP-N-acetylmuramoyl-L-alanyl-gamma-D-glutamyl-L-lysine | cytosol | 6.3.2.7 | - | -
UDP-N-acetylmuramoyl-L-alanyl-D-glutamyl-L-lysine:alanyl-D-alanine | ATP + Ala-Ala + UDP-N-acetylmuramoyl-L-alanyl-gamma-D-glutamyl-L-lysine => ADP + Phosphate + H+ + UDPMurAc(oyl-L-Ala-D-gamma-Glu-L-Lys-D-Ala-D-Ala) | cytosol | 6.3.2.10 | - | -
UDPMurAc(oyl-L-Ala-D-gamma-Glu-L-Lys-D-Ala-D-Ala):undecaprenyl- | Undecaprenylphosphate + UDPMurAc(oyl-L-Ala-D-gamma-Glu-L-Lys-D-Ala-D-Ala) <=> UMP + MurAc(oyl-L-Ala-D-gamma-Glu-L-Lys-D-Ala-D-Ala)-diphospho- undecaprenol | cytosol | 2.7.8.13 | - | -
UDPMurAc(oyl-L-Ala-D-gamma-Glu-L-Lys-D-Ala-D-Ala):undecaprenyl- | Undecaprenylphosphate + UDP-N-acetylmuramoyl-L-alanyl-D-glutamyl-6-carboxy-L-lysyl-D-alanyl- D-alanine <=> UMP + Undecaprenyl-diphospho-N-acetylmuramoyl-L-alanyl-D-glutamyl-meso-2-6-diaminopimeloyl-D-alanyl-D-alanine | cytosol | 2.7.8.13 | - | -
UDP-N-acetylglucosamine-N-acetylmuramyl-(pentapeptide)pyrophosphoryl-undecaprenol N-acetylglucosamine transferase | UDP-N-acetylglucosamine + Undecaprenyl-diphospho-N-acetylmuramoyl-L-alanyl-D-glutamyl-meso-2-6-diaminopimeloyl-D-alanyl-D-alanine <=> UDP + Undecaprenyl-diphospho-N-acetylmuramoyl--N-acetylglucosamine-L-ala-D-glu-meso-2-6-diaminopimeloyl-D-ala-D-ala | cytosol | 2.4.1.227 | - | -
UDP-N-acetylglucosamine-N-acetylmuramyl-(pentapeptide)pyrophosphoryl-undecaprenol N-acetylglucosamine transferase | UDP-N-acetylglucosamine + MurAc(oyl-L-Ala-D-gamma-Glu-L-Lys-D-Ala-D-Ala)-diphospho- undecaprenol <=> UDP + Undecaprenyl-diphospho-N-acetylmuramoyl-(N-acetylglucosamine)-L-alanyl-gamma-D-glutamyl-L-lysyl-D-alanyl-D-alanine | cytosol | 2.4.1.227 | - | -
Undecaprenyl-diphospho-N-acetylmuramoyl-(N-acetylglucosamine)- | ATP + NH3 + Undecaprenyl-diphospho-N-acetylmuramoyl-(N-acetylglucosamine)-L-alanyl-gamma-D-glutamyl-L-lysyl-D-alanyl-D-alanine => ADP + Phosphate + H+ + Undecaprenyl-diphospho-N-acetylmuramoyl-(N-acetylglucosamine)-L-alanyl-D-isoglutaminyl-L-lysyl-D-alanyl-D-alanine | cytosol | 6.3.1.2 | - | -
Undecaprenyl-diphosphate phosphohydrolase | H2O + Bactoprenyl diphosphate => Phosphate + H+ + Undecaprenylphosphate | cytosol | 3.6.1.27 | - | -

Subsystem: Peptidoglycan biosynthesis